Pentose phosphate pathway in Microcystis aeruginosa
Subsystem of Microcystis_aeruginosa_SPC_777_net_KBase_model (jackmeersman/ComputationalBiologyResearch), a genome-scale metabolic model of Microcystis aeruginosa. It holds 11 reactions and 14 genes.
The model file names no subsystems; reactions are grouped by the subsystem or pathway that their identifiers have in BiGG, VMH, KEGG or MetaCyc, so a group may be only a fragment of its pathway.

reaction | equation | compartment | EC | gene rule | PMID
rxn00784_c0: 2 deoxy D ribose 5 phosphate acetaldehyde lyase D glyceraldehyde 3 phosphate forming | deoxyribose-5-phosphate ⇌ Acetaldehyde + Glyceraldehyde3-phosphate | cytosol_0 | 4.1.2.4 | kb|g.32213.CDS.1803 | -
rxn01333_c0: sedoheptulose 7 phosphate D glyceraldehyde 3 phosphate glyceronetransferase | Glyceraldehyde3-phosphate + Sedoheptulose7-phosphate ⇌ D-fructose-6-phosphate + D-Erythrose4-phosphate | cytosol_0 | 2.2.1.2 | kb|g.32213.CDS.3928 or kb|g.32213.CDS.4923 | -
rxn01200_c0: Sedoheptulose 7 phosphate D glyceraldehyde 3 phosphate glycolaldehyde transferase | Glyceraldehyde3-phosphate + Sedoheptulose7-phosphate ⇌ ribose-5-phosphate + D-Xylulose5-phosphate | cytosol_0 | 2.2.1.1 | kb|g.32213.CDS.2647 or kb|g.32213.CDS.5636 | -
rxn00777_c0: D ribose 5 phosphate aldose ketose isomerase | ribose-5-phosphate ⇌ D-Ribulose5-phosphate | cytosol_0 | 5.3.1.6 | kb|g.32213.CDS.4031 | -
rxn01116_c0: D-Ribulose-5-phosphate 3-epimerase | D-Ribulose5-phosphate ⇌ D-Xylulose5-phosphate | cytosol_0 | 5.1.3.1 | ((kb|g.32213.CDS.935)) or ((kb|g.32213.CDS.5005)) | -
rxn01187_c0: D Xylulose 5 phosphate D glyceraldehyde 3 phosphate lyase adding phosphate acetyl phosphate forming | Phosphate + D-Xylulose5-phosphate → H2O + Glyceraldehyde3-phosphate + Acetylphosphate | cytosol_0 | 4.1.2.22, 4.1.2.9 | kb|g.32213.CDS.3571 | -
rxn00770_c0: ATP D ribose 5 phosphate diphosphotransferase | ATP + ribose-5-phosphate ⇌ AMP + H+ + PRPP | cytosol_0 | 2.7.6.1 | kb|g.32213.CDS.5751 | -
rxn00778_c0: D-Ribose 1,5-phosphomutase | Ribose 1-phosphate ⇌ ribose-5-phosphate | cytosol_0 | 5.4.2.2, 5.4.2.7 | kb|g.32213.CDS.4918 | -
rxn01975_c0: beta-D-Glucose-6-phosphate:NADP+ 1-oxoreductase | NADP + beta-D-Glucose 6-phosphate ⇌ NADPH + H+ + 6-phospho-D-glucono-1-5-lactone | cytosol_0 | 1.1.1.49 | kb|g.32213.CDS.3988 | -
rxn01476_c0: 6-Phospho-D-glucono-1,5-lactone lactonohydrolase | H2O + 6-phospho-D-glucono-1-5-lactone → H+ + 6-Phospho-D-gluconate | cytosol_0 | 3.1.1.31 | kb|g.32213.CDS.2223 | -
rxn01115_c0: 6-Phospho-D-gluconate:NADP+ 2-oxidoreductase (decarboxylating) | NADP + 6-Phospho-D-gluconate → NADPH + CO2 + D-Ribulose5-phosphate | cytosol_0 | 1.1.1.351, 1.1.1.44 | kb|g.32213.CDS.1984 | -

Genes: kb|g.32213.CDS.4031, kb|g.32213.CDS.935, kb|g.32213.CDS.5005, kb|g.32213.CDS.2223, kb|g.32213.CDS.3928, kb|g.32213.CDS.4923, kb|g.32213.CDS.1803, kb|g.32213.CDS.5751, kb|g.32213.CDS.1984, kb|g.32213.CDS.3571, kb|g.32213.CDS.2647, kb|g.32213.CDS.5636, kb|g.32213.CDS.3988, kb|g.32213.CDS.4918